Path2Models BMID000000141037: Monoterpenoid biosynthesis
Organism: Acidothermus cellulolyticus (strain ATCC 43068 / 11B)
2 reactions.
The model assigns no subsystems; reactions are grouped by the KEGG pathway of their KEGG reaction, so a group may be only a fragment of its pathway. Arrows are two-way because the pipeline did not curate directions.

1. geranyl-diphosphate diphosphate-lyase [(3S)-linalool-forming], EC 4.2.3.-, 4.2.3.25
   Geranyl diphosphate + H2O <=> diphosphate(3-) + (S)-linalool  (intracellular)

2. geranyl-diphosphate diphosphate-lyase [(3R)-linalool-forming], EC 4.2.3.26
   Geranyl diphosphate + H2O <=> diphosphate(3-) + (R)-linalool  (intracellular)